gapfilled_cpd00001_c0 (C-CoMP-STC/GEM-mit1002): Valine, leucine and isoleucine biosynthesis
Organism: an organism or community that the file does not name
15 reactions and 10 genes.
The model file names no subsystems; reactions are grouped by the subsystem or pathway that their identifiers have in BiGG, VMH, KEGG or MetaCyc, so a group may be only a fragment of its pathway.

- NADP + 2,3-Dihydroxy-3-methylvalerate <=> NADPH + H+ + (R)-3-Hydroxy-3-methyl-2-oxopentanoate in the cytosol. (R)-2,3-Dihydroxy-3-methylpentanoate:NADP+ oxidoreductase (isomerizing) (EC 1.1.1.86), encoded by 3924.
- Pyruvate + L-Valine <=> L-Alanine + 3-Methyl-2-oxobutanoate in the cytosol. L-Valine:pyruvate aminotransferase (EC 2.6.1.66), encoded by 2260.
- H2O + Acetyl-CoA + 3-Methyl-2-oxobutanoate => CoA + H+ + 2-Isopropylmalate in the cytosol. acetyl-CoA:3-methyl-2-oxobutanoate C-acetyltransferase (thioester-hydrolysing, carboxymethyl-forming) (EC 2.3.3.13, 4.1.3.12), encoded by 925.
- 2-Isopropylmalate <=> H2O + 2-Isopropylmaleate in the cytosol. 2-Isopropylmalate hydro-lyase (EC 4.2.1.33), encoded by (922 and 923) or 923 or 922.
- 3-Isopropylmalate <=> H2O + 2-Isopropylmaleate in the cytosol. 3-Isopropylmalate hydro-lyase (EC 4.2.1.33), encoded by (922 and 923) or 923 or 922.
- NAD + 3-Isopropylmalate <=> NADH + H+ + 2-isopropyl-3-oxosuccinate in the cytosol. 3-Isopropylmalate:NAD+ oxidoreductase (EC 1.1.1.85), encoded by 924.
- H+ + 2-isopropyl-3-oxosuccinate => CO2 + 4MOP in the cytosol. 2-Oxo-4-methyl-3-carboxypentanoate decarboxylation, no gene assigned.
- H2O + NAD + L-Isoleucine <=> NADH + NH3 + H+ + 3MOP in the cytosol. L-Isoleucine:NAD+ oxidoreductase(deaminating) (EC 1.4.1.9), encoded by 1120.
- 2,3-Dihydroxy-3-methylvalerate => H2O + 3MOP in the cytosol. (R)-2,3-Dihydroxy-3-methylpentanoate hydro-lyase (EC 4.2.1.9), encoded by 3920.
- NADH + CO2 + 2-Oxobutyrate <=> NAD + D-erythro-3-Methylmalate in the cytosol. (2R,3S)-3-methylmalate:NAD+ oxidoreductase (EC 1.1.1.85), encoded by 924.
- NADP + 2,3-Dihydroxy-isovalerate <=> NADPH + H+ + 2-Oxo-3-hydroxyisovalerate in the cytosol. (R)-2,3-Dihydroxy-3-methylbutanoate:NADP+ oxidoreductase (isomerizing) (EC 1.1.1.86), encoded by 3924.
- Pyruvate + H+ + 2-Oxobutyrate => CO2 + 2-Aceto-2-hydroxybutanoate in the cytosol. pyruvate:2-oxobutanoate acetaldehydetransferase (decarboxylating) (EC 2.2.1.6), encoded by 487 or 488.
- 2 Pyruvate + H+ => CO2 + (2S)-2-hydroxy-2-methyl-3-oxobutanoate in the cytosol. pyruvate:pyruvate acetaldehydetransferase (decarboxylating) (EC 2.2.1.6, 4.1.3.18), no gene assigned.
- H2O + Pyruvate + Acetyl-CoA => CoA + H+ + D-Citramalate in the cytosol. rxn05109 (EC 2.3.1.182), no gene assigned.
- D-Citramalate <=> H2O + Citraconate in the cytosol. (R)-2-Methylmalate hydro-lyase (EC 4.2.1.35), no gene assigned.